One subsystem of Path2Models BMID000000140410, a genome-scale metabolic model of Persephonella marina (strain DSM 14350 / EX-H1): 2 reactions and 4 genes.
The model assigns no subsystems; reactions are grouped by the KEGG pathway of their KEGG reaction, so a group may be only a fragment of its pathway. Arrows are two-way because the pipeline did not curate directions.

1. acyl-CoA:1-acyl-sn-glycerol-3-phosphate 2-O-acyltransferase, EC 2.3.1.51
   a 1,2-diacylglycerol-3-phosphate + CoA ⇌ 1-acyl-sn-glycerol 3-phosphate + acyl-CoA  (intracellular)
   Genes: PERMA_0081

2. acyl-CoA:sn-glycerol-3-phosphate 1-O-acyltransferase, EC 2.3.1.15
   CoA + 1-acyl-sn-glycerol 3-phosphate ⇌ acyl-CoA + sn-glycerol 3-phosphate(2-)  (intracellular)
   Genes: PERMA_0615 or PERMA_0763 or MetaCyc_GIZP_762_MONOMER

Subsystem: Glycerolipid metabolism